One subsystem of 523796.83 (emmamglass/PATHGENN), a genome-scale metabolic model of Staphylococcus aureus subsp. aureus ST398: 18 reactions and 23 genes.
The model file names no subsystems; reactions are grouped by the subsystem or pathway that their identifiers have in BiGG, VMH, KEGG or MetaCyc, so a group may be only a fragment of its pathway.
Identifiers like fsa:C5Q98_03275 are KEGG genes, often of other species, which seem to stand in for this genome's matching genes.

1. Protein-N(pai)-phosphohistidine:sugar N(pai)-phosphotransferase, EC 2.7.1.69
   N-Acetylmuramate + Protein N-pros-phosphohistidine ⇌ 2-acetamido-3-O-[(1R)-1-carboxylatoethyl]-2-deoxy-6-O-phosphonato-beta-D-glucopyranose + Protein histidine  (cytosol)
   Genes: fsa:C5Q98_03275 or sug:SAPIG1423

2. Protein-N(pai)-phosphohistidine:sugar N(pai)-phosphotransferase, EC 2.7.1.69
   N-Acetyl-beta-D-glucosamine + Protein N-pros-phosphohistidine ⇌ N-Acetyl-D-glucosamine 6-phosphate + Protein histidine  (cytosol)
   Genes: sug:SAPIG1778

3. N-Acetyl-D-glucosamine-6-phosphate amidohydrolase, EC 3.5.1.25
   N-Acetyl-D-glucosamine 6-phosphate + H2O ⇌ Acetate + D-Glucosamine phosphate  (cytosol)
   Genes: sud:ST398NM01_0778

4. Phosphoglucosamine Mutase, EC 5.4.2.10
   D-Glucosamine phosphate ⇌ D-Glucosamine1-phosphate  (cytosol)
   Genes: sau:SA1965

5. Glucosamine-1-Phosphate N-Acetyltransferase, EC 2.3.1.157
   Acetyl-CoA + D-Glucosamine1-phosphate → CoA + H+ + N-Acetyl-D-glucosamine1-phosphate  (cytosol)
   Genes: sug:SAPIG0565

6. Udp-N-Acetylglucosamine Diphosphorylase, EC 2.7.7.23
   UTP + N-Acetyl-D-glucosamine1-phosphate ⇌ UDP-N-acetylglucosamine + PPi  (cytosol)
   Genes: pmq:PM3016_6624 or sug:SAPIG0565

7. Phosphoenolpyruvate:Udp-N-Acetyl-D-Glucosamine 1-Carboxyvinyl-Transferase, EC 2.5.1.7
   UDP-N-acetylglucosamine + Phosphoenolpyruvate → UDP-N-acetylglucosamine enolpyruvate + Phosphate  (cytosol)
   Genes: sar:SAR2188 or sug:SAPIG2166

8. UDP-N-acetylmuramate:NADP+ oxidoreductase, EC 1.1.1.158, 1.3.1.98
   NADP + UDP-MurNAc ⇌ NADPH + H+ + UDP-N-acetylglucosamine enolpyruvate  (cytosol)
   Genes: sud:ST398NM01_0814

9. UDP-N-acetylmuramate:NADP+ oxidoreductase, EC 1.1.1.158, 1.3.1.98
   UDP-MurNAc + NAD ⇌ NADH + H+ + UDP-N-acetylglucosamine enolpyruvate  (cytosol)
   Genes: sud:ST398NM01_0814

10. Udp-N-Acetylglucosamine Hydro-Lyase (Inverting; Udp-2-Acetamido-2,6-Dideoxy-Beta-L-Arabino-Hexos-4-Ulose-Forming), EC 4.2.1.115
   UDP-N-acetylglucosamine → UDP-2-acetamido-2,6-dideoxy-beta-L-arabino-4-hexulose + H2O  (cytosol)
   Genes: sau:SA0148 or gah:GAH_01467

11. UDP-N-acetyl-D-glucosamine 2-epimerase, EC 5.1.3.14
   UDP-N-acetylglucosamine ⇌ UDP-N-acetyl-D-mannosamine  (cytosol)
   Genes: sug:SAPIG2153 or sug:SAPIG0178 or aem:CK911_10465

12. UDP-N-acetyl-D-mannosamine:NAD+ 1-oxidoreductase, EC 1.1.1.-, 1.1.1.336
   UDP-N-acetyl-D-mannosamine + H2O + 2 NAD ⇌ UDP-N-acetyl-D-mannosaminouronate + 2 NADH + 3 H+  (cytosol)
   Genes: sud:ST398NM01_0177

13. D-Glucosamine-6-Phosphate Aminohydrolase (Ketol Isomerizing), EC 3.5.99.6
   H2O + D-Glucosamine phosphate ⇌ NH3 + 6-O-phosphonato-beta-D-fructofuranose  (cytosol)
   Genes: sud:ST398NM01_0644 or sbac:BVH56_02370

14. Glucosamine-Phosphate N-Acetyltransferase, EC 2.3.1.4
   Acetyl-CoA + D-Glucosamine phosphate → CoA + H+ + N-Acetyl-D-glucosamine 6-phosphate  (cytosol)
   Genes: niw:Nisw_02175

15. N-Acetyl-D-glucosamine 6-phosphate 2-epimerase, EC 5.1.3.9
   N-Acetyl-D-glucosamine 6-phosphate ⇌ N-Acetylmannosamine 6-phosphate  (cytosol)
   Genes: suz:MS7_0308

16. N-Acetylmuramate 6-Phosphate Hydro-Lyase (N-Acetyl-D-Glucosamine 6-Phosphate Forming), EC 4.2.1.126
   2-acetamido-3-O-[(1R)-1-carboxylatoethyl]-2-deoxy-6-O-phosphonato-beta-D-glucopyranose + H2O ⇌ D-Lactate + N-Acetyl-D-glucosamine 6-phosphate  (cytosol)
   Genes: sug:SAPIG0209

17. Udp-4-Deoxy-4-Formamido-L-Arabinose:Undecaprenyl-Phosphate 4-Deoxy-4-Formamido-L-Arabinosyltransferase, EC 2.4.2.-, 2.7.8.30
   UDP-L-Ara4FN + H+ + Undecaprenylphosphate ⇌ Undecaprenyl phosphate alpha-L-Ara4FN + UDP  (cytosol)
   Genes: dav:DESACE_07045

18. N-Acetylneuraminate pyruvate-lyase (N-acetyl-D-mannosamine-forming), EC 4.1.3.3
   5-acetamido-3,5-dideoxy-D-glycero-beta-D-galacto-non-2-ulopyranosonate ⇌ N-Acetyl-D-mannosamine + Pyruvate  (cytosol)
   Genes: sud:ST398NM01_0328

Subsystem: Amino sugar and nucleotide sugar metabolism